A KEGG organism pathway
Organism: Corynebacterium pseudotuberculosis 48252 (Prokaryotes > Bacteria > Actinomycetota > Corynebacterium)
Derived from the reference map by orthology, which does not show that the pathway is active here.

[Reactions]
- Chorismate <=> Isochorismate (R01717, EC 5.4.4.2). Catalysed by isochorismate synthase: CPTA_01465.
- 2,3-Dihydroxybenzoate => Enterochelin. 6 ATP + 3 2,3-Dihydroxybenzoate + 3 L-Serine <=> Enterochelin + 6 AMP + 6 Diphosphate (R07644, EC 6.3.2.14). Catalysed by enterobactin synthetase component D / holo-[acyl-carrier protein] synthase: CPTA_01852.

This pathway is Biosynthesis of siderophore group nonribosomal peptides - Corynebacterium pseudotuberculosis 48252.
KEGG pathway cpse01053
Class: Metabolism > Metabolism of terpenoids and polyketides
